Pentose phosphate pathway in Olsenella sp. kh2p3
Subsystem of 1797112.0 (lanl/friendlyNets), a genome-scale metabolic model of Olsenella sp. kh2p3. It holds 13 reactions and 24 genes.
The model file names no subsystems; reactions are grouped by the subsystem or pathway that their identifiers have in BiGG, VMH, KEGG or MetaCyc, so a group may be only a fragment of its pathway.

- ATP + D-Ribose → ADP + H+ + ribose-5-phosphate in the cytosol. ATP:D-ribose 5-phosphotransferase (EC 2.7.1.15), encoded by MCR5392431.1 or MCR5393665.1.
- ribose-5-phosphate ⇌ D-Ribulose5-phosphate in the cytosol. D-ribose-5-phosphate aldose-ketose-isomerase (EC 5.3.1.6), encoded by MCR5391833.1 or MCR5392922.1.
- D-Ribulose5-phosphate ⇌ D-Xylulose5-phosphate in the cytosol. D-Ribulose-5-phosphate 3-epimerase (EC 5.1.3.1), encoded by MCR5391736.1 or MCR5392120.1 or MCR5392036.1.
- Phosphate + D-Xylulose5-phosphate → H2O + Glyceraldehyde3-phosphate + Acetylphosphate in the cytosol. D-Xylulose 5-phosphate D-glyceraldehyde-3-phosphate-lyase (adding phosphate; acetyl-phosphate-forming) (EC 4.1.2.22, 4.1.2.9), encoded by MCR5391673.1.
- 2-Keto-3-deoxy-6-phosphogluconate ⇌ Pyruvate + Glyceraldehyde3-phosphate in the cytosol. 2-dehydro-3-deoxy-D-gluconate-6-phosphate D-glyceraldehyde-3-phosphate-lyase (EC 4.1.2.-, 4.1.2.14), encoded by MCR5392754.1 or MCR5391689.1 or MCR5391751.1 or MCR5391897.1.
- Sedoheptulose7-phosphate + Glyceraldehyde3-phosphate ⇌ D-fructose-6-phosphate + D-Erythrose4-phosphate in the cytosol. sedoheptulose-7-phosphate:D-glyceraldehyde-3-phosphate glyceronetransferase (EC 2.2.1.2), encoded by MCR5391896.1 or MCR5391847.1 or MCR5392136.1.
- deoxyribose-5-phosphate ⇌ Acetaldehyde + Glyceraldehyde3-phosphate in the cytosol. 2-deoxy-D-ribose-5-phosphate acetaldehyde-lyase (D-glyceraldehyde-3-phosphate-forming) (EC 4.1.2.4), encoded by MCR5392126.1 or MCR5393485.1.
- Glyceraldehyde3-phosphate + Sedoheptulose7-phosphate ⇌ ribose-5-phosphate + D-Xylulose5-phosphate in the cytosol. Sedoheptulose-7-phosphate:D-glyceraldehyde-3-phosphate glycolaldehyde transferase (EC 2.2.1.1), encoded by MCR5391894.1 or MCR5393491.1 or MCR5391895.1 or MCR5393492.1.
- ATP + ribose-5-phosphate ⇌ AMP + H+ + PRPP in the cytosol. ATP:D-ribose-5-phosphate diphosphotransferase (EC 2.7.6.1), encoded by MCR5392212.1.
- Ribose 1-phosphate ⇌ ribose-5-phosphate in the cytosol. D-Ribose 1,5-phosphomutase (EC 5.4.2.2, 5.4.2.7), encoded by MCR5393480.1.
- 2-keto-3-deoxygluconate + ATP → ADP + H+ + 2-Keto-3-deoxy-6-phosphogluconate in the cytosol. ATP:2-dehydro-3-deoxy-D-gluconate 6-phosphotransferase (EC 2.7.1.178, 2.7.1.45), encoded by MCR5392755.1.
- deoxyribose-1-phosphate ⇌ deoxyribose-5-phosphate in the cytosol. 2-Deoxy-D-ribose 1-phosphate 1,5-phosphomutase (EC 5.4.2.7), encoded by MCR5393480.1.
- ADP + H+ + deoxyribose-5-phosphate ⇌ Thyminose + ATP in the cytosol. Deoxyribokinase (EC 2.7.1.15), encoded by MCR5392431.1 or MCR5393665.1.